One subsystem of 698958.3 (emmamglass/Gardnerella_Pangenome), a genome-scale metabolic model of Gardnerella pickettii 00703Bmash: 8 reactions and 7 genes.
The model file names no subsystems; reactions are grouped by the subsystem or pathway that their identifiers have in BiGG, VMH, KEGG or MetaCyc, so a group may be only a fragment of its pathway.
The model names genes by KEGG entries, such as gvg:HMPREF0421_20896. These are probably homologs, not this organism's own genes.

1. Acetolactate Synthase, EC 2.2.1.6
   2 Pyruvate + H+ → CO2 + ALCTT  (cytosol)
   Genes: gvg:HMPREF0421_20896

2. ATP:pantothenate 4'-phosphotransferase, EC 2.7.1.33, 2.7.1.34
   Pantetheine + ATP ⇌ Phosphopantetheine + ADP + H+  (cytosol)
   Genes: gvh:HMPREF9231_0649

3. Pantetheine-Phosphate Adenylyltransferase, EC 2.7.7.3
   ATP + Phosphopantetheine → PPi + Dephospho-CoA  (cytosol)
   Genes: gvh:HMPREF9231_0402

4. Dephospho-Coa Kinase, EC 2.7.1.24
   Dephospho-CoA + ATP → ADP + CoA + H+  (cytosol)
   Genes: gvh:HMPREF9231_0594 or gvg:HMPREF0421_20978

5. ATP:pantothenate 4'-phosphotransferase, EC 2.7.1.33
   PAN + ATP ⇌ 4-phosphopantothenate + ADP + H+  (cytosol)
   Genes: gvh:HMPREF9231_0649

6. ATP:pantothenate 4'-phosphotransferase, EC 2.7.1.33
   N-Pantothenoylcysteine + ATP ⇌ (R)-4'-Phosphopantothenoyl-L-cysteine + ADP + H+  (cytosol)
   Genes: gvh:HMPREF9231_0649

7. (R)-Pantoate:NADP+ 2-oxidoreductase, EC 1.1.1.169
   Pantoate + NADP ⇌ 2-Dehydropantoate + NADPH + H+  (cytosol)
   Genes: gvh:HMPREF9231_0081

8. CoA:apo-[acyl-carrier-protein] pantetheinephosphotransferase, EC 2.7.8.-, 2.7.8.7
   apo-ACP + CoA ⇌ Adenosine 3-5-bisphosphate + ACP  (cytosol)
   Genes: gvh:HMPREF9231_0309

Genes: gvg:HMPREF0421_20896, gvh:HMPREF9231_0649, gvh:HMPREF9231_0081, gvh:HMPREF9231_0309, gvh:HMPREF9231_0594, gvg:HMPREF0421_20978, gvh:HMPREF9231_0402

Subsystem: Pantothenate and CoA biosynthesis